Terpenoid backbone biosynthesis in Streptococcus pyogenes STAB902
Subsystem of 1437007.3 (emmamglass/PATHGENN), a genome-scale metabolic model of Streptococcus pyogenes STAB902. It holds 12 reactions and 11 genes.
The model file names no subsystems; reactions are grouped by the subsystem or pathway that their identifiers have in BiGG, VMH, KEGG or MetaCyc, so a group may be only a fragment of its pathway.
Gene identifiers with a prefix, such as piv:NCTC13079_00754, appear to be sequence matches in KEGG and can belong to other species.

1. (E)-4-hydroxy-3-methylbut-2-en-1-yl diphosphate reductase (rxn26481_c), EC 1.17.1.2
   1-Hydroxy-2-methyl-2-butenyl 4-diphosphate + NADH + H+ -> DMAPP + H2O + NAD  (cytosol)
   Genes: piv:NCTC13079_00754 or sth:STH1670

2. Isopentenylpyrophosphate Isomerase (rxn19936_c), EC 5.3.3.2
   Isopentenyldiphosphate <-> DMAPP  (cytosol)
   Genes: spy:SPy_0879

3. (2E,6E)-farnesyl diphosphate synthetase (rxn38135_c), EC 2.5.1.1
   Isopentenyldiphosphate + DMAPP -> PPi + H+ + Geranyldiphosphate  (cytosol)
   Genes: spg:SpyM3_1154

4. (2E,6E)-farnesyl diphosphate synthase (rxn38104_c), EC 2.5.1.10
   Geranyldiphosphate + Isopentenyldiphosphate -> Farnesyldiphosphate + PPi + H+  (cytosol)
   Genes: spg:SpyM3_1154

5. Trans,Trans-Farnesyl-Diphosphate:Isopentenyl-Diphosphate Farnesyltranstransferase (rxn38099_c), EC 2.5.1.29
   Isopentenyldiphosphate + Farnesyldiphosphate -> Geranylgeranyl diphosphate + PPi + H+  (cytosol)
   Genes: spg:SpyM3_1154

6. (E)-4-hydroxy-3-methylbut-2-en-1-yl diphosphate reductase (rxn19956_c), EC 1.17.1.2
   NADPH + H+ + 1-Hydroxy-2-methyl-2-butenyl 4-diphosphate -> Isopentenyldiphosphate + H2O + NADP  (cytosol)
   Genes: piv:NCTC13079_00754 or sth:STH1670

7. Di-Trans,Poly-Cis-Decaprenyl-Diphosphate:Isopentenyl-Diphosphate (rxn32376_c), EC 2.5.1.31
   trans,trans,cis-Geranylgeranyl diphosphate + 7 Isopentenyldiphosphate -> 7 PPi + 7 H+ + Bactoprenyl diphosphate  (cytosol)
   Genes: spg:SpyM3_1691

8. Atp:(R)-5-Phosphomevalonate Phosphotransferase (rxn20592_c), EC 2.7.4.2
   5-phosphomevalonate + ATP + H+ <-> 5-diphosphomevalonate + ADP  (cytosol)
   Genes: spg:SpyM3_0597

9. Atp:(R)-5-Diphosphomevalonate Carboxy-Lyase (Adding Atp; Isopentenyl-Diphosphate-Forming) (rxn00829_c), EC 4.1.1.33
   5-diphosphomevalonate + ATP -> Isopentenyldiphosphate + ADP + Phosphate + CO2  (cytosol)
   Genes: sph:MGAS10270_Spy0741

10. Cdp-Me Kinase (rxn27525_c), EC 2.7.1.148
   4--cytidine5-diphospho-2-C-methyl-D-erythritol + ATP <-> 2-phospho-4--cytidine5-diphospho-2-C-methyl-D-erythritol + ADP + H+  (cytosol)
   Genes: sdg:SDE12394_00460 or sds:SDEG_0125

11. 1-Deoxy-D-xylulose-5-phosphate isomeroreductase (rxn19646_c), EC 1.1.1.267
   2-C-methyl-D-erythritol4-phosphate + NADP <-> 1-deoxy-D-xylulose5-phosphate + NADPH + H+  (cytosol)
   Genes: psim:KR76_10670

12. Hydroxymethylglutaryl-Coa Reductase (rxn37685_c), EC 1.1.1.88
   Mevalonic acid + 2 NAD + CoA <-> 2 NADH + 2 H+ + HMG-CoA  (cytosol)
   Genes: spg:SpyM3_0599